Alanine, aspartate and glutamate metabolism in Levilactobacillus brevis
Subsystem of Lactobacillus brevis strain BM-LB13908 (Tjmoutinho/Lactobacillus), a genome-scale metabolic model of Levilactobacillus brevis. It holds 10 reactions and 10 genes.
The model file names no subsystems; reactions are grouped by the subsystem or pathway that their identifiers have in BiGG, VMH, KEGG or MetaCyc, so a group may be only a fragment of its pathway.

1. Succinate-semialdehyde:NADP+ oxidoreductase, EC 1.2.1.16, 1.2.1.79
   H2O + NADP + 4-Oxobutanoate => NADPH + Succinate + 2 H+  (cytosol)
   Genes: 1580__SBML_DOTASBML_DOT__peg_._1837

2. N-Acetyl-L-aspartate amidohydrolase, EC 3.5.1.15
   H2O + N-Acetyl-L-aspartate <=> Acetate + L-Aspartate  (cytosol)
   Genes: 1580__SBML_DOTASBML_DOT__peg_._1616

3. L-Aspartate:ammonia ligase (AMP-forming), EC 6.3.1.1, 6.3.5.4
   ATP + NH3 + L-Aspartate => PPi + AMP + 2 H+ + L-Asparagine  (cytosol)
   Genes: 1580__SBML_DOTASBML_DOT__peg_._2621

4. L-Asparagine amidohydrolase, EC 3.5.1.1, 3.5.1.38
   H2O + L-Asparagine => NH3 + L-Aspartate  (cytosol)
   Genes: 1580__SBML_DOTASBML_DOT__peg_._1636

5. L-Aspartate:2-oxoglutarate aminotransferase, EC 2.6.1.1
   2-Oxoglutarate + L-Aspartate <=> L-Glutamate + Oxaloacetate  (cytosol)
   Genes: 1580__SBML_DOTASBML_DOT__peg_._2620 or 1580__SBML_DOTASBML_DOT__peg_._749

6. L-Glutamate:ammonia ligase (ADP-forming), EC 6.3.1.2
   ATP + NH3 + L-Glutamate => ADP + Phosphate + L-Glutamine + H+  (cytosol)
   Genes: 1580__SBML_DOTASBML_DOT__peg_._805

7. L-Aspartate ammonia-lyase, EC 3.5.1.38, 4.3.1.1
   L-Aspartate <=> NH3 + Fumarate  (cytosol)
   Genes: 1580__SBML_DOTASBML_DOT__peg_._642

8. Succinate-semialdehyde:NAD+ oxidoreductase, EC 1.2.1.16, 1.2.1.24
   H2O + NAD + 4-Oxobutanoate => NADH + Succinate + 2 H+  (cytosol)
   Genes: 1580__SBML_DOTASBML_DOT__peg_._1837

9. Carbon-dioxide:ammonia ligase (ADP-forming,carbamate-phosphorylating), EC 6.3.4.16, 6.3.4.16-
   H2O + 2 ATP + CO2 + NH3 <=> 2 ADP + Phosphate + 3 H+ + Carbamoylphosphate  (cytosol)
   Genes: 1580__SBML_DOTASBML_DOT__peg_._2258

10. L-Alanine:NAD+ oxidoreductase (deaminating), EC 1.4.1.1
   H2O + NAD + L-Alanine <=> NADH + NH3 + Pyruvate + H+  (cytosol)
   Genes: 1580__SBML_DOTASBML_DOT__peg_._1059